NAD de novo biosynthesis I (from aspartate) in an organism or community that the file does not name
Subsystem of GCA_025148125.1 (dienerlab/2026_strain_course), a genome-scale metabolic model of an organism or community that the file does not name. It holds 9 reactions and 4 genes.

reaction | equation | compartment | EC | gene rule | PMID
rxn00105_c0: ATP:nicotinamide-nucleotide adenylyltransferase | ATP + Nicotinamide ribonucleotide ⇌ PPi + NAD | cytosol | 2.7.7.18 | - | -
rxn00262_c0: L-Aspartic acid:oxygen oxidoreductase (deaminating) | H2O + O2 + L-Aspartate → H2O2 + NH3 + Oxaloacetate | cytosol | 1.4.3.16 | CP102267_1_489 | -
rxn00338_c0: L-aspartate:oxygen oxidoreductase | O2 + L-Aspartate → H+ + H2O2 + Iminoaspartate | cytosol | 1.4.3.16 | CP102267_1_489 | -
rxn02988_c0: glycerone phosphate:iminosuccinate alkyltransferase (cyclizing) | Iminoaspartate + Glycerone-phosphate → 2 H2O + Phosphate + Quinolinate | cytosol | 2.5.1.72 | CP102267_1_492 | -
rxn02402_c0: Nicotinate-nucleotide:pyrophosphate phosphoribosyltransferase (carboxylating) | H+ + PRPP + Quinolinate → PPi + CO2 + Nicotinate ribonucleotide | cytosol | 2.4.2.19 | CP102267_1_490 | -
rxn02155_c0: ATP:nicotinamide-nucleotide adenylyltransferase | ATP + Nicotinate ribonucleotide ⇌ PPi + Deamido-NAD | cytosol | 2.7.7.18 | - | -
rxn00138_c0: deamido-NAD+:ammonia ligase (AMP-forming) | NH3 + ATP + Deamido-NAD → PPi + 2 H+ + NAD + AMP | cytosol | 6.3.5.1 | CP102267_1_3009 | -
rxn00190_c0: Deamido-NAD+:L-glutamine amido-ligase (AMP-forming) | H2O + ATP + L-Glutamine + Deamido-NAD → PPi + 2 H+ + NAD + L-Glutamate + AMP | cytosol | 6.3.5.1 | CP102267_1_3009 | -
rxn08168_c0: L-aspartate : fumarate oxidoreductase (deaminating) | L-Aspartate + Fumarate → H+ + Iminoaspartate + Succinate | cytosol | 1.4.3.16 | CP102267_1_489 | -

Genes: CP102267_1_3009, CP102267_1_489, CP102267_1_490, CP102267_1_492